Pathway: Metabolic pathways - Grimontia kaedaensis (part 6 of 9)
KEGG pathway gkd01100
Organism: Grimontia kaedaensis (Prokaryotes > Bacteria > other Gammaproteobacteria > Grimontia)
Projected from a reference pathway through KEGG orthologs, so not all of it need apply to this organism.

Further reactions:
L-Lysine <=> D-Lysine (R00460, EC 5.1.1.10). Catalysed by amino-acid racemase: K6Q96_09880.
L-2-Aminoadipate <=> 2-Oxoadipate. L-2-Aminoadipate + 2-Oxoglutarate <=> 2-Oxoadipate + L-Glutamate (R01939, EC 2.6.1.39). Catalysed by 2-aminoadipate transaminase: K6Q96_19850.
(R)-2-Hydroxyglutarate <=> 2-Oxoglutarate (R13036, EC 1.1.-.-). Catalysed by (R)-2-hydroxyglutarate dehydrogenase: K6Q96_06625.
Hydrogenobyrinate a,c diamide <=> Cob(II)yrinate a,c diamide. Hydrogenobyrinate a,c diamide + Cobalt ion + ATP + H2O <=> Cob(II)yrinate a,c diamide + Orthophosphate + ADP + H+ (R05227, EC 6.6.1.2). Catalysed by cobaltochelatase CobS: K6Q96_19355; cobaltochelatase CobT: K6Q96_19350.
D-Glycerate <=> 2-Phospho-D-glycerate. D-Glycerate + ATP <=> 2-Phospho-D-glycerate + ADP (R08572, EC 2.7.1.165). Catalysed by glycerate 2-kinase: K6Q96_02065; glycerate 2-kinase: K6Q96_20115.
Uridine <=> alpha-D-Ribose 1-phosphate. Uridine + Orthophosphate <=> Uracil + alpha-D-Ribose 1-phosphate (R01876, EC 2.4.2.2, 2.4.2.3). Catalysed by uridine phosphorylase: udp (K6Q96_06420); purine/pyrimidine-nucleoside phosphorylase: K6Q96_15855.
UDP-glucose <=> UDP-glucuronate. UDP-glucose + H2O + 2 NAD+ <=> UDP-glucuronate + 2 NADH + 2 H+ (R00286, EC 1.1.1.22). Catalysed by UDPglucose 6-dehydrogenase: K6Q96_04590.
D-Xylulose <=> D-Xylulose 5-phosphate. ATP + D-Xylulose <=> ADP + D-Xylulose 5-phosphate (R01639, EC 2.7.1.17). Catalysed by xylulokinase: xylB (K6Q96_22675).
Cob(II)yrinate a,c diamide <=> Adenosyl cobyrinate a,c diamide. 2 ATP + 2 Cob(II)yrinate a,c diamide + [Reduced NADPH---hemoprotein reductase] <=> 2 Triphosphate + 2 Adenosyl cobyrinate a,c diamide + [Oxidized NADPH---hemoprotein reductase] (R12184, EC 2.5.1.17). Catalysed by cob(I)alamin adenosyltransferase: K6Q96_16110; cob(I)alamin adenosyltransferase: cobO (K6Q96_11645).
Adenosyl cobyrinate a,c diamide <=> Adenosyl cobyrinate hexaamide. Adenosyl cobyrinate a,c diamide + 4 L-Glutamine + 4 ATP + 4 H2O <=> Adenosyl cobyrinate hexaamide + 4 L-Glutamate + 4 Orthophosphate + 4 ADP (R05225, EC 6.3.5.10). Catalysed by adenosylcobyric acid synthase: K6Q96_20975.
Adenosyl cobyrinate hexaamide <=> Adenosyl cobinamide. ATP + Adenosyl cobyrinate hexaamide + (R)-1-Aminopropan-2-ol <=> ADP + Orthophosphate + Adenosyl cobinamide (R07302, EC 6.3.1.10). Catalysed by adenosylcobinamide-phosphate synthase: K6Q96_14355.
Adenosyl cobyrinate hexaamide <=> Adenosyl cobinamide phosphate. Adenosyl cobyrinate hexaamide + D-1-Aminopropan-2-ol O-phosphate + ATP <=> Adenosyl cobinamide phosphate + ADP + Orthophosphate (R06529, EC 6.3.1.10). Catalysed by adenosylcobinamide-phosphate synthase: K6Q96_14355.
trans-3-Hydroxycinnamate <=> trans-2,3-Dihydroxycinnamate. trans-3-Hydroxycinnamate + Oxygen + NADH + H+ <=> trans-2,3-Dihydroxycinnamate + H2O + NAD+ (R06787, EC 1.14.13.127). Catalysed by 3-(3-hydroxy-phenyl)propionate hydroxylase: K6Q96_19235.
Coproporphyrin III <=> Fe-coproporphyrin III. Fe-coproporphyrin III + 2 H+ <=> Coproporphyrin III + Fe2+ (R11329, EC 4.99.1.9). Catalysed by protoporphyrin/coproporphyrin ferrochelatase: hemH.
L-Leucine <=> 4-Methyl-2-oxopentanoate. L-Leucine + 2-Oxoglutarate <=> 4-Methyl-2-oxopentanoate + L-Glutamate (R01090, EC 2.6.1.42). Catalysed by branched-chain amino acid aminotransferase: K6Q96_16740.
Oxaloacetate <=> L-Aspartate. L-Aspartate + 2-Oxoglutarate <=> Oxaloacetate + L-Glutamate (R00355, EC 2.6.1.1). Catalysed by aspartate aminotransferase: K6Q96_21190.
Pyruvate <=> L-Alanine. L-Alanine + 2-Oxoglutarate <=> Pyruvate + L-Glutamate (R00258, EC 2.6.1.2). Catalysed by alanine-synthesizing transaminase: K6Q96_04695.
Anthraniloyl-CoA <=> 2-Methylquinolin-4-ol. Anthraniloyl-CoA + 2 Malonyl-CoA <=> 2-Methylquinolin-4-ol + 3 CO2 + 3 CoA (R12049, EC 2.3.1.-). Catalysed by acyl carrier protein: acpP (K6Q96_06300).
Indoleglycerol phosphate <=> Indole. Indoleglycerol phosphate <=> Indole + D-Glyceraldehyde 3-phosphate (R02340, EC 4.2.1.20). Catalysed by tryptophan synthase alpha chain: trpA; tryptophan synthase beta chain: trpB.
Acetate <=> Acetyl-CoA. ATP + Acetate + CoA <=> AMP + Diphosphate + Acetyl-CoA (R00235, EC 6.2.1.1). Catalysed by acetyl-CoA synthetase: acs (K6Q96_15795).
L-Gulonate <=> L-Gulono-1,4-lactone. L-Gulono-1,4-lactone + H2O <=> L-Gulonate (R02933, EC 3.1.1.17). Catalysed by gluconolactonase: K6Q96_05760, K6Q96_08305.
5,10-Methylenetetrahydrofolate <=> 5-Methyltetrahydrofolate. 5-Methyltetrahydrofolate + NAD+ <=> 5,10-Methylenetetrahydrofolate + NADH + H+ (R07168, EC 1.5.1.54). Catalysed by methylenetetrahydrofolate reductase (NADH): metF (K6Q96_00920), K6Q96_18030.
Thiamin monophosphate <=> Thiamine. Thiamin monophosphate + H2O <=> Thiamine + Orthophosphate (R02135, EC 3.1.3.100). Catalysed by ribosome biogenesis GTPase / thiamine phosphate phosphatase: rsgA (K6Q96_15575).
UDP-N-acetyl-alpha-D-glucosamine <=> UDP-2-acetamido-2,6-dideoxy-beta-L-arabino-hexos-4-ulose. UDP-N-acetyl-alpha-D-glucosamine <=> UDP-2-acetamido-2,6-dideoxy-beta-L-arabino-hexos-4-ulose + H2O (R09697, EC 4.2.1.115). Catalysed by UDP-N-acetylglucosamine 4,6-dehydratase: pseB (K6Q96_05175).
UDP-N-acetyl-alpha-D-glucosamine <=> UDP-2-acetamido-4-dehydro-2,6-dideoxyglucose. UDP-N-acetyl-alpha-D-glucosamine <=> UDP-2-acetamido-4-dehydro-2,6-dideoxyglucose + H2O (R10266, EC 4.2.1.135). Catalysed by UDP-N-acetylglucosamine 4,6-dehydratase: K6Q96_04445.
Maleic acid <=> Fumarate (R01087, EC 5.2.1.1). Catalysed by maleate isomerase: K6Q96_22290.
L-Threonine <=> 2-Oxobutanoate. L-Threonine <=> 2-Oxobutanoate + Ammonia (R00996, EC 4.3.1.19). Catalysed by threonine dehydratase: ilvA, K6Q96_21855.
(Gal)1 (GlcNAc)2 (S)1 <=> (Gal)1 (GlcNAc)1 (S)1. G13074 + H2O <=> G01391 + N-Acetyl-D-glucosamine (R07809, EC 3.2.1.52). Catalysed by hexosaminidase: K6Q96_04885, K6Q96_14470, K6Q96_14490.
(Gal)1 (GlcNAc)2 (S)2 <=> (Gal)1 (GlcNAc)1 (S)1. G13073 + H2O <=> G01391 + N-Acetyl-D-glucosamine 6-sulfate (R07810, EC 3.2.1.52). Catalysed by hexosaminidase: K6Q96_04885, K6Q96_14470, K6Q96_14490.
S-Adenosyl-L-homocysteine <=> S-Ribosyl-L-homocysteine. S-Adenosyl-L-homocysteine + H2O <=> S-Ribosyl-L-homocysteine + Adenine (R00194, EC 3.2.2.9). Catalysed by adenosylhomocysteine nucleosidase: mtnN.
7,8-Dihydroneopterin 3'-triphosphate <=> 6-Pyruvoyltetrahydropterin. 7,8-Dihydroneopterin 3'-triphosphate <=> 6-Pyruvoyltetrahydropterin + Triphosphate (R04286, EC 4.2.3.12). Catalysed by 6-pyruvoyltetrahydropterin/6-carboxytetrahydropterin synthase: queD.
Ammonia <=> L-Glutamine. ATP + L-Glutamate + Ammonia <=> ADP + Orthophosphate + L-Glutamine (R00253, EC 6.3.1.2). Catalysed by glutamine synthetase: K6Q96_05230, K6Q96_05240, K6Q96_07730, glnA (K6Q96_16255).
Pseudaminic acid <=> CMP-pseudaminic acid. Pseudaminic acid + CTP <=> CMP-pseudaminic acid + Diphosphate (R09843, EC 2.7.7.81). Catalysed by pseudaminic acid cytidylyltransferase: pseF (K6Q96_05165).
(2R)-3-Sulfolactate <=> 3-Sulfopyruvate. (2R)-3-Sulfolactate + NAD+ <=> 3-Sulfopyruvate + NADH + H+ (R07136, EC 1.1.1.37). Catalysed by malate dehydrogenase: mdh.
L-Arginine <=> L-Ornithine + Urea. L-Arginine + H2O <=> L-Ornithine + Urea (R00551, EC 3.5.3.1). Catalysed by arginase: rocF (K6Q96_19740).
O-Phospho-L-homoserine <=> L-Threonine. O-Phospho-L-homoserine + H2O <=> L-Threonine + Orthophosphate (R01466, EC 4.2.3.1). Catalysed by threonine synthase: thrC (K6Q96_14280).
Reduced FMN <=> FMN. Reduced FMN + NAD+ <=> FMN + NADH + H+ (R05705, EC 1.5.1.41). Catalysed by NAD(P)H-flavin reductase: fre (K6Q96_00285).
2-Hydroxy-5-carboxymethylmuconate semialdehyde <=> 5-Carboxymethyl-2-hydroxymuconate. 2-Hydroxy-5-carboxymethylmuconate semialdehyde + NAD+ + H2O <=> 5-Carboxymethyl-2-hydroxymuconate + NADH + H+ (R04418, EC 1.1.1.312). Catalysed by 2-hydroxy-4-carboxymuconate semialdehyde hemiacetal dehydrogenase: K6Q96_09540.
5-Carboxymethyl-2-hydroxymuconate <=> 5-Carboxy-2-oxohept-3-enedioate (R04379, EC 5.3.3.10). Catalysed by 5-carboxymethyl-2-hydroxymuconate isomerase: K6Q96_00815.
Acetoacetate <=> (R)-3-Hydroxybutanoate. (R)-3-Hydroxybutanoate + NAD+ <=> Acetoacetate + NADH + H+ (R01361, EC 1.1.1.30). Catalysed by 3-hydroxybutyrate dehydrogenase: K6Q96_11160.
4'-Dephosphorylated 1-PEtN-KDO-lipid A <=> H. pylori KDO-lipid A. 4'-Dephosphorylated 1-PEtN-KDO-lipid A + H2O <=> H. pylori KDO-lipid A + (R)-3-(Tetradecanoyloxy)hexadecanoic acid (R12204, EC 3.1.1.-). Catalysed by lipid A 3-O-deacylase: K6Q96_20820.
8-Amino-7-(carboxyamino)nonanoate <=> Dethiobiotin. 8-Amino-7-(carboxyamino)nonanoate + ATP <=> Dethiobiotin + ADP + Orthophosphate (R12934, EC 6.3.3.3). Catalysed by dethiobiotin synthetase: bioD.
Decaprenol phosphate + UDP-N-acetyl-D-glucosamine <=> GlcNAc-pyrophosphoryldecaprenol. UDP-N-acetyl-D-glucosamine + Decaprenol phosphate <=> UMP + GlcNAc-pyrophosphoryldecaprenol (R12075, EC 2.7.8.35). Catalysed by UDP-GlcNAc:undecaprenyl-phosphate/decaprenyl-phosphate GlcNAc-1-phosphate transferase: wecA (K6Q96_04580).
1D-myo-Inositol 3-phosphate <=> myo-Inositol. 1D-myo-Inositol 3-phosphate + H2O <=> myo-Inositol + Orthophosphate (R01187, EC 3.1.3.25). Catalysed by myo-inositol-1(or 4)-monophosphatase: K6Q96_08575, suhB (K6Q96_13565).
(S)-Malate <=> Pyruvate + CO2. (S)-Malate + NADP+ <=> Pyruvate + CO2 + NADPH + H+ (R00216, EC 1.1.1.40). Catalysed by malate dehydrogenase (oxaloacetate-decarboxylating)(NADP+): K6Q96_00900.
2-Oxo-2,3-dihydrofuran-5-acetate <=> 3-Oxoadipate. 2-Oxo-2,3-dihydrofuran-5-acetate + H2O <=> 3-Oxoadipate (R02991, EC 3.1.1.24). Catalysed by 3-oxoadipate enol-lactonase: K6Q96_24565; 3-oxoadipate enol-lactonase / 4-carboxymuconolactone decarboxylase: K6Q96_19630.
sn-Glycerol 3-phosphate <=> 1-Acyl-sn-glycerol 3-phosphate. sn-Glycerol 3-phosphate + Acyl-CoA <=> 1-Acyl-sn-glycerol 3-phosphate + CoA (R00851, EC 2.3.1.15). Catalysed by glycerol-3-phosphate O-acyltransferase: plsB (K6Q96_00455).
1-Acyl-sn-glycerol 3-phosphate <=> Phosphatidate. Phosphatidate + CoA <=> 1-Acyl-sn-glycerol 3-phosphate + Acyl-CoA (R02241, EC 2.3.1.51). Catalysed by 1-acyl-sn-glycerol-3-phosphate acyltransferase: K6Q96_14625.
2,5-Dioxopentanoate <=> 2-Oxoglutarate. 2,5-Dioxopentanoate + NADP+ + H2O <=> 2-Oxoglutarate + NADPH + H+ (R00264, EC 1.2.1.26). Catalysed by 2,5-dioxopentanoate dehydrogenase: K6Q96_08310.
(S)-1-Pyrroline-5-carboxylate <=> L-Proline. L-Proline + NAD+ <=> (S)-1-Pyrroline-5-carboxylate + NADH + H+ (R01248, EC 1.5.1.2). Catalysed by pyrroline-5-carboxylate reductase: proC.
3-(Methylthio)propanoate <=> 3-(Methylthio)propanoyl-CoA. ATP + 3-(Methylthio)propanoate + CoA <=> AMP + Diphosphate + 3-(Methylthio)propanoyl-CoA (R10820, EC 6.2.1.44). Catalysed by 3-(methylthio)propionyl---CoA ligase: K6Q96_06175.
Prephenate <=> 3-(4-Hydroxyphenyl)pyruvate. Prephenate + NAD+ <=> 3-(4-Hydroxyphenyl)pyruvate + CO2 + NADH + H+ (R01728, EC 1.3.1.12). Catalysed by chorismate mutase / prephenate dehydrogenase: tyrA.
Prephenate <=> L-Arogenate. Oxaloacetate + L-Arogenate <=> L-Aspartate + Prephenate (R01731, EC 2.6.1.57). Catalysed by aromatic-amino-acid transaminase: K6Q96_07185.
L-Ornithine <=> D-Ornithine (R00672, EC 5.1.1.10). Catalysed by amino-acid racemase: K6Q96_09880.
L-Arogenate <=> L-Phenylalanine. L-Arogenate <=> L-Phenylalanine + H2O + CO2 (R00691, EC 4.2.1.51, 4.2.1.91). Catalysed by cyclohexadienyl dehydratase: K6Q96_11010; chorismate mutase / prephenate dehydratase: pheA.
6-Dehydro-D-glucose <=> D-Glucose. D-Glucose + NADP+ <=> 6-Dehydro-D-glucose + NADPH + H+ (R12997, EC 1.1.1.432). Catalysed by 6-dehydroglucose reductase: K6Q96_18425.
N-Acetyl-D-glucosamine <=> N-Acetyl-D-glucosamine 6-phosphate. ATP + N-Acetyl-D-glucosamine <=> ADP + N-Acetyl-D-glucosamine 6-phosphate (R01201, EC 2.7.1.59). Catalysed by N-acetylglucosamine kinase: nagK (K6Q96_08820).
Methanol <=> Formaldehyde. Methanol + 2 Ferricytochrome cL <=> Formaldehyde + 2 Ferrocytochrome cL + 2 H+ (R01146, EC 1.1.2.10). Catalysed by lanthanide-dependent methanol dehydrogenase: K6Q96_15225.
D-Glucose 1-phosphate <=> D-Glucose 6-phosphate (R08639, EC 5.4.2.2). Catalysed by phosphoglucomutase: pgm.
UDP-N-acetyl-alpha-D-glucosamine <=> UDP-N-acetyl-D-mannosamine (R00420, EC 5.1.3.14). Catalysed by UDP-N-acetylglucosamine 2-epimerase (non-hydrolysing): wecB (K6Q96_04530).
Hexadecanoic acid <=> Palmitoyl-CoA. ATP + Hexadecanoic acid + CoA <=> AMP + Palmitoyl-CoA + Diphosphate (R01280, EC 6.2.1.3). Catalysed by long-chain-fatty-acid---CoA ligase: fadD (K6Q96_05070), K6Q96_09380, K6Q96_14930, K6Q96_19010.
D-Ribose 5-phosphate <=> 5-Phospho-alpha-D-ribose 1-diphosphate. ATP + D-Ribose 5-phosphate <=> AMP + 5-Phospho-alpha-D-ribose 1-diphosphate (R01049, EC 2.7.6.1). Catalysed by ribose-phosphate pyrophosphokinase: K6Q96_13000, prs (K6Q96_21710).
Thiosulfate <=> Sulfate. Thiosulfate + 5 H2O + 8 Ferricytochrome c <=> 2 Sulfate + 8 Ferrocytochrome c + 10 H+ (R10151). Catalysed by sulfur-oxidizing protein SoxY: K6Q96_15220.
2-Oxoadipate <=> Glutaryl-CoA. 2-Oxoadipate + CoA + NAD+ <=> Glutaryl-CoA + CO2 + NADH + H+ (R01933, EC 1.2.1.-). Catalysed by dihydrolipoyl dehydrogenase: K6Q96_00960, lpdA; 2-oxoglutarate dehydrogenase E2 component (dihydrolipoamide succinyltransferase): odhB.
Malonyl-[acyl-carrier protein] + Hexadecanoyl-[acp] <=> 3-Oxostearoyl-[acp]. Hexadecanoyl-[acp] + Malonyl-[acyl-carrier protein] <=> 3-Oxostearoyl-[acp] + Acyl-carrier protein + CO2 (R07762, EC 2.3.1.179, 2.3.1.41). Catalysed by 3-oxoacyl-[acyl-carrier-protein] synthase I: fabB; 3-oxoacyl-[acyl-carrier-protein] synthase II: fabF.
3-Oxostearoyl-[acp] <=> (3R)-3-Hydroxyoctadecanoyl-[acyl-carrier protein]. 3-Oxostearoyl-[acp] + NADPH + H+ <=> (3R)-3-Hydroxyoctadecanoyl-[acyl-carrier protein] + NADP+ (R07763, EC 1.1.1.100). Catalysed by 3-oxoacyl-[acyl-carrier protein] reductase: fabG.
(3R)-3-Hydroxyoctadecanoyl-[acyl-carrier protein] <=> (2E)-Octadecenoyl-[acp]. (3R)-3-Hydroxyoctadecanoyl-[acyl-carrier protein] <=> (2E)-Octadecenoyl-[acp] + H2O (R07764, EC 2.3.1.-, 4.2.1.-). Catalysed by 3-hydroxyacyl-[acyl-carrier-protein] dehydratase: fabZ.
Retinol <=> Retinal. Retinol + NAD+ <=> Retinal + NADH + H+ (R02124, EC 1.1.1.1). Catalysed by S-(hydroxymethyl)glutathione dehydrogenase / alcohol dehydrogenase: K6Q96_13425.
CoA <=> Acyl-carrier protein. CoA + Apo-[acyl-carrier protein] <=> Adenosine 3',5'-bisphosphate + Acyl-carrier protein (R01625, EC 2.7.8.7). Catalysed by holo-[acyl-carrier protein] synthase: acpS (K6Q96_02520).
Acyl-carrier protein <=> Pantetheine 4'-phosphate. Acyl-carrier protein + H2O <=> Pantetheine 4'-phosphate + Apo-[acyl-carrier protein] (R01623, EC 3.1.4.14). Catalysed by acyl carrier protein phosphodiesterase: K6Q96_13610.
Pantetheine 4'-phosphate <=> Dephospho-CoA. Dephospho-CoA + H2O <=> Pantetheine 4'-phosphate + AMP (R03036, EC 3.6.1.9). Catalysed by nucleoside triphosphate diphosphatase: mazG (K6Q96_02540).
Butanoyl-CoA <=> Acetoacetyl-CoA. Butanoyl-CoA + Acetoacetate <=> Butanoic acid + Acetoacetyl-CoA (R01365, EC 2.8.3.9). Catalysed by acetate CoA/acetoacetate CoA-transferase alpha subunit: K6Q96_17355; acetate CoA/acetoacetate CoA-transferase beta subunit: K6Q96_17360.
Acetoacetyl-CoA <=> Acetoacetate. ATP + Acetoacetate + CoA <=> AMP + Diphosphate + Acetoacetyl-CoA (R01357, EC 6.2.1.16). Catalysed by acetoacetyl-CoA synthetase: K6Q96_15720.
Acetoacetyl-CoA <=> Acetoacetate. Acetoacetyl-CoA + Acetate <=> Acetoacetate + Acetyl-CoA (R01359, EC 2.8.3.8). Catalysed by acetate CoA/acetoacetate CoA-transferase alpha subunit: K6Q96_17355; acetate CoA/acetoacetate CoA-transferase beta subunit: K6Q96_17360.
(S)-3-Hydroxybutanoyl-CoA <=> (R)-3-Hydroxybutanoyl-CoA (R03276, EC 5.1.2.3). Catalysed by 3-hydroxyacyl-CoA dehydrogenase / enoyl-CoA hydratase / 3-hydroxybutyryl-CoA epimerase: fadJ; 3-hydroxyacyl-CoA dehydrogenase / enoyl-CoA hydratase / 3-hydroxybutyryl-CoA epimerase / enoyl-CoA isomerase: fadB.
(R)-3-Hydroxybutanoyl-CoA <=> Poly-beta-hydroxybutyrate. n (R)-3-Hydroxybutanoyl-CoA <=> Poly-beta-hydroxybutyrate + n CoA (R04254, EC 2.3.1.304). Catalysed by poly[(R)-3-hydroxyalkanoate] polymerase subunit PhaC: phaC (K6Q96_03215).
Poly-beta-hydroxybutyrate <=> (R)-3-((R)-3-Hydroxybutanoyloxy)butanoate. Poly-beta-hydroxybutyrate + H2O <=> Poly[(R)-3-hydroxybutanoate]x + (R)-3-((R)-3-Hydroxybutanoyloxy)butanoate (R05118, EC 3.1.1.75). Catalysed by poly(3-hydroxybutyrate) depolymerase: phaZ (K6Q96_13760).
Crotonoyl-CoA <=> Butanoyl-CoA. Butanoyl-CoA + NAD+ <=> Crotonoyl-CoA + NADH + H+ (R01171, EC 1.3.1.44). Catalysed by enoyl-[acyl-carrier protein] reductase / trans-2-enoyl-CoA reductase (NAD+): K6Q96_10600, K6Q96_11325.
3-Oxopropanoate <=> beta-Alanine. L-Alanine + 3-Oxopropanoate <=> Pyruvate + beta-Alanine (R00907, EC 2.6.1.18). Catalysed by beta-alanine--pyruvate transaminase: K6Q96_05295.
3-Oxopropanoate <=> beta-Alanine. beta-Alanine + 2-Oxoglutarate <=> 3-Oxopropanoate + L-Glutamate (R00908, EC 2.6.1.19). Catalysed by 4-aminobutyrate aminotransferase / (S)-3-amino-2-methylpropionate transaminase / 5-aminovalerate transaminase: gabT.
Propanoyl-CoA <=> Propanoyl phosphate. Propanoyl-CoA + Orthophosphate <=> Propanoyl phosphate + CoA (R00921, EC 2.3.1.8). Catalysed by phosphate acetyltransferase: pta; phosphate acetyltransferase: pta.
Propanoyl-CoA <=> 2-Methylacetoacetyl-CoA. Propanoyl-CoA + Acetyl-CoA <=> CoA + 2-Methylacetoacetyl-CoA (R00927, EC 2.3.1.16). Catalysed by acetyl-CoA acyltransferase: fadA, fadI.
Fumarate <=> L-Aspartate. L-Aspartate <=> Fumarate + Ammonia (R00490, EC 4.3.1.1). Catalysed by aspartate ammonia-lyase: aspA (K6Q96_15730).
L-Glutamate <=> L-Glutamine. L-Glutamine + H2O <=> L-Glutamate + Ammonia (R00256, EC 3.5.1.2, 6.3.5.5). Catalysed by glutaminase: glsB (K6Q96_02300), glsA (K6Q96_11550); carbamoyl-phosphate synthase large subunit: carB; carbamoyl-phosphate synthase small subunit: carA.
L-Glutamate <=> D-Glutamate (R00260, EC 5.1.1.3). Catalysed by glutamate racemase: murI (K6Q96_16095).
2-Oxoglutarate <=> L-Glutamate. 2 L-Glutamate + NADP+ <=> L-Glutamine + 2-Oxoglutarate + NADPH + H+ (R00114, EC 1.4.1.13). Catalysed by glutamate synthase (NADPH) large chain: gltB; glutamate synthase (NADPH) small chain: K6Q96_14335, K6Q96_14345.
L-Glutamate <=> (S)-1-Pyrroline-5-carboxylate. (S)-1-Pyrroline-5-carboxylate + NAD+ + 2 H2O <=> L-Glutamate + NADH + H+ (R00707, EC 1.2.1.88). Catalysed by RHH-type transcriptional regulator, proline utilization regulon repressor / proline dehydrogenase / delta 1-pyrroline-5-carboxylate dehydrogenase: putA.
2-Oxoglutarate <=> L-Glutamate. L-Glutamate + NAD+ + H2O <=> 2-Oxoglutarate + Ammonia + NADH + H+ (R00243, EC 1.4.1.2). Catalysed by glutamate dehydrogenase: K6Q96_08710.
Glyoxylate <=> 2-Hydroxy-3-oxopropanoate. 2 Glyoxylate <=> 2-Hydroxy-3-oxopropanoate + CO2 (R00013, EC 4.1.1.47). Catalysed by tartronate-semialdehyde synthase: gcl (K6Q96_20100).
(4R)-4-Hydroxy-2-oxoglutarate <=> L-erythro-4-Hydroxyglutamate. L-erythro-4-Hydroxyglutamate + 2-Oxoglutarate <=> (4R)-4-Hydroxy-2-oxoglutarate + L-Glutamate (R05052, EC 2.6.1.1). Catalysed by aspartate aminotransferase: K6Q96_21190.
L-erythro-4-Hydroxyglutamate <=> L-1-Pyrroline-3-hydroxy-5-carboxylate. L-1-Pyrroline-3-hydroxy-5-carboxylate + NAD+ + 2 H2O <=> L-erythro-4-Hydroxyglutamate + NADH + H+ (R04444, EC 1.2.1.88). Catalysed by RHH-type transcriptional regulator, proline utilization regulon repressor / proline dehydrogenase / delta 1-pyrroline-5-carboxylate dehydrogenase: putA.
L-erythro-4-Hydroxyglutamate <=> L-1-Pyrroline-3-hydroxy-5-carboxylate. L-1-Pyrroline-3-hydroxy-5-carboxylate + NADP+ + 2 H2O <=> L-erythro-4-Hydroxyglutamate + NADPH + H+ (R04445, EC 1.2.1.88). Catalysed by RHH-type transcriptional regulator, proline utilization regulon repressor / proline dehydrogenase / delta 1-pyrroline-5-carboxylate dehydrogenase: putA.
L-erythro-4-Hydroxyglutamate <=> L-4-Hydroxyglutamate semialdehyde. L-erythro-4-Hydroxyglutamate + NADH + H+ <=> L-4-Hydroxyglutamate semialdehyde + NAD+ + H2O (R05051, EC 1.2.1.88). Catalysed by RHH-type transcriptional regulator, proline utilization regulon repressor / proline dehydrogenase / delta 1-pyrroline-5-carboxylate dehydrogenase: putA.
Glyoxylate <=> Glycolate. Glycolate + Acceptor <=> Glyoxylate + Reduced acceptor (R00476, EC 1.1.99.14). Catalysed by glycolate dehydrogenase FAD-linked subunit: K6Q96_21560; glycolate dehydrogenase FAD-binding subunit: glcE; glycolate dehydrogenase iron-sulfur subunit: glcF.
L-Serine + Glyoxylate <=> Glycine + Hydroxypyruvate. L-Serine + Pyruvate <=> Hydroxypyruvate + L-Alanine (R00585, EC 2.6.1.51). Catalysed by alanine-glyoxylate transaminase / serine-glyoxylate transaminase / serine-pyruvate transaminase: K6Q96_01450.
Pyridoxine <=> Pyridoxine phosphate. Pyridoxine + Orthophosphate <=> Pyridoxine phosphate + H2O (R01911, EC 3.1.3.74). Catalysed by sugar-phosphatase / pyridoxal phosphatase: K6Q96_00345.
Hydroxypyruvate <=> 2-Hydroxy-3-oxopropanoate (R01394, EC 5.3.1.22). Catalysed by hydroxypyruvate isomerase: hyi (K6Q96_20105).
Glycine <=> L-2-Amino-3-oxobutanoic acid. Acetyl-CoA + Glycine <=> CoA + L-2-Amino-3-oxobutanoic acid (R00371, EC 2.3.1.29). Catalysed by glycine C-acetyltransferase: K6Q96_00730.
Glycine <=> L-Threonine. L-Threonine <=> Glycine + Acetaldehyde (R00751, EC 4.1.2.48). Catalysed by threonine aldolase: ltaE (K6Q96_11150).
L-Threonine <=> L-2-Amino-3-oxobutanoic acid. L-Threonine + NAD+ <=> L-2-Amino-3-oxobutanoic acid + NADH + H+ (R01465, EC 1.1.1.103). Catalysed by threonine 3-dehydrogenase: tdh (K6Q96_00735).
alpha-Aminopropiononitrile <=> Alanine. alpha-Aminopropiononitrile + 2 H2O <=> Alanine + Ammonia (R03542, EC 3.5.5.1). Catalysed by nitrilase: K6Q96_19035.
gamma-Amino-gamma-cyanobutanoate <=> Glutamate. gamma-Amino-gamma-cyanobutanoate + 2 H2O <=> Glutamate + Ammonia (R01887, EC 3.5.5.1). Catalysed by nitrilase: K6Q96_19035.
L-Aspartate <=> N-Acetyl-L-aspartate. N-Acetyl-L-aspartate + H2O <=> Acetate + L-Aspartate (R00488, EC 3.5.1.15). Catalysed by aspartoacylase: K6Q96_23025.
Acetate <=> Acetyl adenylate. ATP + Acetate <=> Diphosphate + Acetyl adenylate (R00316, EC 6.2.1.1). Catalysed by acetyl-CoA synthetase: acs.
Acetyl adenylate <=> Acetyl-CoA. Acetyl adenylate + CoA <=> AMP + Acetyl-CoA (R00236, EC 6.2.1.1). Catalysed by acetyl-CoA synthetase: acs.
Acetaldehyde <=> Acetate. Acetaldehyde + NADP+ + H2O <=> Acetate + NADPH + H+ (R00711, EC 1.2.1.-). Catalysed by aldehyde dehydrogenase: K6Q96_15320.
Methylphosphonate <=> alpha-D-Ribose 1-methylphosphonate 5-triphosphate. ATP + Methylphosphonate <=> alpha-D-Ribose 1-methylphosphonate 5-triphosphate + Adenine (R10185, EC 2.7.8.37). Catalysed by alpha-D-ribose 1-methylphosphonate 5-triphosphate synthase subunit PhnL: phnL (K6Q96_21430); alpha-D-ribose 1-methylphosphonate 5-triphosphate synthase subunit PhnI: K6Q96_21445; alpha-D-ribose 1-methylphosphonate 5-triphosphate synthase subunit PhnH: phnH (K6Q96_21450); alpha-D-ribose 1-methylphosphonate 5-triphosphate synthase subunit PhnG: phnG (K6Q96_21455).
alpha-D-Ribose 1-methylphosphonate 5-triphosphate <=> alpha-D-Ribose 1-methylphosphonate 5-phosphate. alpha-D-Ribose 1-methylphosphonate 5-triphosphate + H2O <=> alpha-D-Ribose 1-methylphosphonate 5-phosphate + Diphosphate (R10186, EC 3.6.1.63). Catalysed by alpha-D-ribose 1-methylphosphonate 5-triphosphate diphosphatase: phnM (K6Q96_21425).
alpha-D-Ribose 1-methylphosphonate 5-phosphate <=> alpha-D-Ribose 1,2-cyclic phosphate 5-phosphate. alpha-D-Ribose 1-methylphosphonate 5-phosphate + S-Adenosyl-L-methionine + Reduced acceptor <=> alpha-D-Ribose 1,2-cyclic phosphate 5-phosphate + Methane + L-Methionine + 5'-Deoxyadenosine + Acceptor (R10204, EC 4.7.1.1). Catalysed by alpha-D-ribose 1-methylphosphonate 5-phosphate C-P lyase: K6Q96_21440.
alpha-D-Ribose 1,2-cyclic phosphate 5-phosphate <=> D-Ribose 1,5-bisphosphate. alpha-D-Ribose 1,2-cyclic phosphate 5-phosphate + H2O <=> D-Ribose 1,5-bisphosphate (R10205, EC 3.1.4.55). Catalysed by phosphoribosyl 1,2-cyclic phosphate phosphodiesterase: phnP (K6Q96_21410).
D-Ribose 1,5-bisphosphate <=> 5-Phospho-alpha-D-ribose 1-diphosphate. D-Ribose 1,5-bisphosphate + ATP <=> 5-Phospho-alpha-D-ribose 1-diphosphate + ADP (R06836, EC 2.7.4.23). Catalysed by ribose 1,5-bisphosphokinase: phnN (K6Q96_21420).
(R)-Lactate <=> Methylglyoxal. (R)-Lactate <=> Methylglyoxal + H2O (R09796, EC 4.2.1.130). Catalysed by D-lactate dehydratase / protein deglycase: hchA (K6Q96_10705).
Acetyl phosphate <=> Acetate. Acetyl phosphate + H2O <=> Acetate + Orthophosphate (R00317, EC 3.6.1.7). Catalysed by acylphosphatase: yccX (K6Q96_10460).
Pyruvate <=> Acetyl-CoA. Pyruvate + CoA + NAD+ <=> Acetyl-CoA + CO2 + NADH + H+ (R00209, EC 1.2.1.104). Catalysed by pyruvate dehydrogenase E1 component: aceE (K6Q96_02025); dihydrolipoyl dehydrogenase: K6Q96_00960, lpdA; pyruvate dehydrogenase E2 component (dihydrolipoyllysine-residue acetyltransferase): aceF (K6Q96_02030), K6Q96_15935.
Pyruvate <=> Acetyl-CoA. Acetyl-CoA + Formate <=> CoA + Pyruvate (R00212, EC 2.3.1.54). Catalysed by formate C-acetyltransferase: pflB (K6Q96_12640).
Pyruvate <=> (R)-Lactate. (R)-Lactate + Acceptor <=> Pyruvate + Reduced acceptor (R00297, EC 1.1.99.6). Catalysed by D-lactate dehydrogenase: K6Q96_08370.
Pyruvate <=> L-Cysteine. L-Cysteine + H2O <=> Hydrogen sulfide + Pyruvate + Ammonia (R00782, EC 4.4.1.13, 4.4.1.28). Catalysed by cysteine-S-conjugate beta-lyase: metC; cysteine-S-conjugate beta-lyase: K6Q96_05515; L-cysteine desulfidase: K6Q96_12515.
L-Cystine <=> Thiocysteine. L-Cystine + H2O <=> Pyruvate + Ammonia + Thiocysteine (R02408, EC 4.4.1.13). Catalysed by cysteine-S-conjugate beta-lyase: metC; cysteine-S-conjugate beta-lyase: K6Q96_05515.
L-Cysteate <=> 3-Sulfopyruvate. L-Cysteate + 2-Oxoglutarate <=> 3-Sulfopyruvate + L-Glutamate (R02433, EC 2.6.1.1). Catalysed by aspartate aminotransferase: K6Q96_21190.
L-Cysteate <=> Pyruvate. L-Cysteate + H2O <=> Pyruvate + HSO3- + Ammonia (R07634, EC 4.4.1.25). Catalysed by L-cysteate sulfo-lyase: K6Q96_19650.
D-Alanine <=> D-Alanyl-D-alanine. ATP + 2 D-Alanine <=> ADP + Orthophosphate + D-Alanyl-D-alanine (R01150, EC 6.3.2.4). Catalysed by D-alanine-D-alanine ligase: K6Q96_20640.
Pyruvate <=> Mercaptopyruvate. Mercaptopyruvate + Thioredoxin <=> Hydrogen sulfide + Pyruvate + Thioredoxin disulfide (R03105, EC 2.8.1.2). Catalysed by thiosulfate/3-mercaptopyruvate sulfurtransferase: K6Q96_20815.
L-Cysteine <=> D-Cysteine (R00903, EC 5.1.1.10). Catalysed by amino-acid racemase: K6Q96_09880.
3-Sulfinylpyruvate <=> 3-Sulfino-L-alanine. 3-Sulfino-L-alanine + 2-Oxoglutarate <=> 3-Sulfinylpyruvate + L-Glutamate (R02619, EC 2.6.1.1). Catalysed by aspartate aminotransferase: K6Q96_21190.
L-Cysteine + [Enzyme]-cysteine <=> [Enzyme]-S-sulfanylcysteine. [Enzyme]-cysteine + L-Cysteine <=> [Enzyme]-S-sulfanylcysteine + L-Alanine (R07460, EC 2.8.1.7). Catalysed by cysteine desulfurase: K6Q96_13550.
3-Sulfino-L-alanine <=> Hypotaurine. 3-Sulfino-L-alanine <=> Hypotaurine + CO2 (R02466, EC 4.1.1.15). Catalysed by glutamate decarboxylase: K6Q96_11540.
Taurine <=> L-Cysteate. L-Cysteate <=> Taurine + CO2 (R01682, EC 4.1.1.15). Catalysed by glutamate decarboxylase: K6Q96_11540.
Sulfoacetaldehyde <=> Acetyl phosphate. Sulfoacetaldehyde + Orthophosphate <=> Acetyl phosphate + Sulfite (R05651, EC 2.3.3.15). Catalysed by sulfoacetaldehyde acetyltransferase: xsc (K6Q96_19360).
Taurine <=> Sulfoacetaldehyde. Taurine + H2O + 2 Ferricytochrome c <=> Sulfoacetaldehyde + Ammonia + 2 Ferrocytochrome c + 2 H+ (R01685, EC 1.4.2.-). Catalysed by taurine dehydrogenase small subunit: K6Q96_19365; taurine dehydrogenase large subunit: K6Q96_19370.
Mercaptopyruvate <=> L-Cysteine. L-Cysteine + 2-Oxoglutarate <=> Mercaptopyruvate + Glutamate (R00896, EC 2.6.1.1). Catalysed by aspartate aminotransferase: K6Q96_21190.
Phosphoenolpyruvate <=> Pyruvate. Nucleoside triphosphate + Pyruvate <=> NDP + Phosphoenolpyruvate (R02320, EC 2.7.1.40). Catalysed by pyruvate kinase: pyk, pykF.
Oxaloacetate <=> L-Aspartate. L-Aspartate + H2O + Oxygen <=> Oxaloacetate + Ammonia + Hydrogen peroxide (R00357, EC 1.4.3.16). Catalysed by L-aspartate oxidase: nadB.
Oxaloacetate <=> Pyruvate. Oxaloacetate + 2 Sodium cation <=> Pyruvate + CO2 + 2 Sodium cation (R12212, EC 7.2.4.2). Catalysed by oxaloacetate decarboxylase (Na+ extruding) subunit alpha: oadA (K6Q96_02725); oxaloacetate decarboxylase (Na+ extruding) subunit gamma: K6Q96_02720; carboxybiotin decarboxylase: K6Q96_02730.
Glyoxylate <=> Glycolate. Glycolate + NAD+ <=> Glyoxylate + NADH + H+ (R00717, EC 1.1.1.29). Catalysed by glycerate dehydrogenase: K6Q96_15030.
2-Oxoglutarate <=> Succinyl-CoA. 2-Oxoglutarate + CoA + NAD+ <=> Succinyl-CoA + CO2 + NADH + H+ (R08549, EC 1.2.1.105). Catalysed by 2-oxoglutarate dehydrogenase E1 component: sucA; dihydrolipoyl dehydrogenase: K6Q96_00960, lpdA; 2-oxoglutarate dehydrogenase E2 component (dihydrolipoamide succinyltransferase): odhB.
